One subsystem of BiGGr 364106_46, a genome-scale metabolic model of Escherichia coli UTI89 (genome 364106.46): 208 reactions and 175 genes.
The model file names no subsystems; reactions are grouped by the subsystem or pathway that their identifiers have in BiGG, VMH, KEGG or MetaCyc, so a group may be only a fragment of its pathway.

- alpha-D-ribose 1-phosphate(2-) ⇌ D-ribofuranose 5-phosphate(2-) in the cytosol. phosphopentomutase (EC 5.4.2, 5.4.2.2, 5.4.2.7), encoded by MBPPAJAK_04790.
- H2O + D-ribofuranose 5-phosphate(2-) → phosphate + D-ribofuranose in the cytosol. ribose 5-phosphate phosphatase, encoded by MBPPAJAK_00758 or MBPPAJAK_02832 or MBPPAJAK_00616 or MBPPAJAK_02384 or MBPPAJAK_03935.
- ATP(4-) + D-ribofuranose → ADP(3-) + hydron + D-ribofuranose 5-phosphate(2-) in the cytosol. ribokinase (EC 2.7.1.15), encoded by MBPPAJAK_03989.
- ADP(3-) + propanoyl phosphate(2-) ⇌ ATP(4-) + propionate in the cytosol. Propionate kinase (EC 2.7.2.15), encoded by MBPPAJAK_03302.
- ATP(4-) + D-xylulose → ADP(3-) + hydron + D-xylulose 5-phosphate(2-) in the cytosol. xylulokinase (EC 2.7.1.17), encoded by MBPPAJAK_00061 or MBPPAJAK_03802.
- ATP(4-) + alpha-D-galactose ⇌ ADP(3-) + alpha-D-galactose 1-phosphate(2-) + hydron in the cytosol. galactokinase (EC 2.7.1.6), encoded by MBPPAJAK_00695.
- alpha-D-galactose 1-phosphate(2-) + UDP-alpha-D-glucose(2-) ⇌ D-glucopyranose 1-phosphate(2-) + UDP-alpha-D-galactose(2-) in the cytosol. UDPglucose--hexose-1-phosphate uridylyltransferase (EC 2.7.7.12), encoded by MBPPAJAK_00696.
- D-glucopyranose 1-phosphate(2-) ⇌ D-glucopyranose 6-phosphate(2-) in the cytosol. phosphoglucomutase (EC 5.4.2.2, 5.4.2.5, 5.4.2.8), encoded by MBPPAJAK_02832 or MBPPAJAK_00639 or MBPPAJAK_01454.
- D-glucopyranose 6-phosphate(2-) + UDP-alpha-D-glucose(2-) → hydron + alpha,alpha-trehalose 6-phosphate(2-) + UDP(3-) in the cytosol. alpha,alpha-trehalose-phosphate synthase (UDP-forming) (EC 2.4.1.15), encoded by MBPPAJAK_01929.
- hydron + (S)-lactaldehyde + NADH(2-) ⇌ (S)-propane-1,2-diol + NAD(1-) in the cytosol. lacaldehyde reductase (S-propane-1,2-diol forming) (EC 1.1.1.77), encoded by MBPPAJAK_02941.
- butanal + H2O + NAD(1-) → butyrate + 2 hydron + NADH(2-) in the cytosol. aldehyde dehydrogenase (butanal, NAD), no gene assigned.
- acetyl-CoA(4-) + butyrate → acetate + butyryl-CoA(4-) in the cytosol. Acetyl-CoA:butyrate-CoA transferase (EC 2.8.3.8), encoded by MBPPAJAK_02316 and MBPPAJAK_02315.
- D-glyceraldehyde + hydron + NADH(2-) ⇌ glycerol + NAD(1-) in the cytosol. alcohol dehydrogenase (glycerol) (EC 1.1.1.21, 1.1.1.72), encoded by MBPPAJAK_01556 or MBPPAJAK_01318.
- ATP(4-) + glycerol → ADP(3-) + sn-glycerol 3-phosphate(2-) + hydron in the cytosol. glycerol kinase (EC 2.7.1.30), encoded by MBPPAJAK_04181.
- sn-glycerol 3-phosphate(2-) + H2O → glycerol + phosphate in the cytosol. glycerol-3-phosphatase (EC 3.1.3.2, 3.1.3.21), encoded by MBPPAJAK_00758 or MBPPAJAK_00616.
- glycerol + NAD(1-) → dihydroxyacetone + hydron + NADH(2-) in the cytosol. Glycerol dehydrogenase (EC 1.1.1.6), encoded by MBPPAJAK_04205.
- dihydroxyacetone + phosphonatoenolpyruvate → glycerone phosphate(2-) + pyruvate in the cytosol. Dihydroxyacetone phosphotransferase (EC 2.7.1.121), encoded by MBPPAJAK_01277 and MBPPAJAK_01275 and MBPPAJAK_02551 and MBPPAJAK_02550 and MBPPAJAK_01276.
- L-rhamnulose 1-phosphate(2-) ⇌ glycerone phosphate(2-) + (S)-lactaldehyde in the cytosol. Rhamnulose-1-phosphate aldolase (EC 4.1.2.19), encoded by MBPPAJAK_04157.
- D-tagatofuranose 1,6-bisphosphate(4-) ⇌ glycerone phosphate(2-) + glyceraldehyde 3-phosphate(2-) in the cytosol. Tagatose-bisphosphate aldolase (EC 4.1.2.40), encoded by (MBPPAJAK_03312 and MBPPAJAK_03319) or (MBPPAJAK_02188 and MBPPAJAK_02189).
- sn-glycerol 3-phosphate(2-) + NADP(3-) ⇌ glycerone phosphate(2-) + hydron + NADPH(4-) in the cytosol. glycerol-3-phosphate dehydrogenase (NADP) (EC 1.1.1.94), encoded by MBPPAJAK_03844.
- L-fuculose 1-phosphate(2-) ⇌ glycerone phosphate(2-) + (S)-lactaldehyde in the cytosol. L-fuculose 1-phosphate aldolase (EC 4.1.2.17), encoded by MBPPAJAK_02883 or MBPPAJAK_02942.
- glycerone phosphate(2-) + H2O → dihydroxyacetone + phosphate in the cytosol. alkaline phosphatase (EC 3.1.3, 3.1.3.1, 3.1.3.2), encoded by MBPPAJAK_02832.
- H2O + (S)-lactaldehyde + NAD(1-) → 2 hydron + (S)-lactate + NADH(2-) in the cytosol. lactaldehyde dehydrogenase (EC 1.2.1.22), encoded by MBPPAJAK_01501.
- NAD(1-) + D-glucitol 6-phosphate(2-) ⇌ beta-D-fructofuranose 6-phosphate(2-) + hydron + NADH(2-) in the cytosol. sorbitol-6-phosphate dehydrogenase (EC 1.1.1.140), encoded by MBPPAJAK_02846.
- alpha-D-mannose 6-phosphate(2-) ⇌ beta-D-fructofuranose 6-phosphate(2-) in the cytosol. mannose-6-phosphate isomerase (EC 5.3.1.8), encoded by MBPPAJAK_01658.
- D-mannitol 1-phosphate(2-) + NAD(1-) ⇌ beta-D-fructofuranose 6-phosphate(2-) + hydron + NADH(2-) in the cytosol. mannitol-1-phosphate 5-dehydrogenase (EC 1.1.1.17), encoded by MBPPAJAK_03832.
- beta-D-fructofuranose 6-phosphate(2-) + H2O → beta-D-fructofuranose + phosphate in the cytosol. D-fructose 6-phosphate phosphatase, encoded by MBPPAJAK_00758 or MBPPAJAK_03935 or MBPPAJAK_02832 or MBPPAJAK_02384 or MBPPAJAK_04062.
- D-glucopyranose ⇌ beta-D-fructofuranose in the cytosol. xylose isomerase (EC 5.3.1.5), encoded by MBPPAJAK_03803.
- ATP(4-) + beta-D-fructofuranose → ADP(3-) + beta-D-fructofuranose 6-phosphate(2-) + hydron in the cytosol. hexokinase (D-fructose:ATP) (EC 2.7.1.1, 2.7.1.4), encoded by MBPPAJAK_00380.
- D-psicose 6-phosphate(2-) ⇌ beta-D-fructofuranose 6-phosphate(2-) in the cytosol. Allulose 6-phosphate epimerase (EC 5.1.3, 5.1.3.-), encoded by MBPPAJAK_04339.
- galactitol 1-phosphate(2-) + NAD(1-) ⇌ hydron + NADH(2-) + D-tagatopyranose 1-phosphate(2-) in the cytosol. Galactitol-1-phosphate dehydrogenase (EC 1.1.1.251, 1.1.1.), encoded by MBPPAJAK_02184.
- D-mannonate + NAD(1-) ⇌ D-fructofuranuronate + hydron + NADH(2-) in the cytosol. Mannonate oxidoreductase (EC 1.1.1.57), encoded by MBPPAJAK_01623 and MBPPAJAK_03196.
- D-glucopyranuronate ⇌ D-fructofuranuronate in the cytosol. glucuronate isomerase (D-glucuronate) (EC 5.3.1.12), encoded by MBPPAJAK_03282.
- D-altronate + NAD(1-) ⇌ hydron + NADH(2-) + D-tagaturonate in the cytosol. tagaturonate reductase (EC 1.1.1.58), encoded by MBPPAJAK_01597.
- 2-dehydro-L-idonate + hydron + NADH(2-) → L-idonate + NAD(1-) in the cytosol. 2-dehydro-L-gulonate reductase (NADH), encoded by MBPPAJAK_03791.
- 5-dehydro-D-gluconate + hydron + NADH(2-) ⇌ L-idonate + NAD(1-) in the cytosol. L-idonate 5-dehydrogenase (EC 1.1.1.264, 1.1.1.366), encoded by MBPPAJAK_04527.
- NAD(1-) + (-)-ureidoglycolate → hydron + NADH(2-) + oxalurate in the cytosol. ureidoglycolate dehydrogenase (EC 1.1.1.154, 1.1.1.350), encoded by MBPPAJAK_00501.
- 2,5-didehydro-D-gluconate + hydron + NADPH(4-) → 5-dehydro-D-gluconate + NADP(3-) in the cytosol. 2,5-diketo-D-gluconate reductase (NADPH) (EC 1.1.1, 1.1.1.215), encoded by MBPPAJAK_03791.
- 5-dehydro-D-gluconate + hydron + NADPH(4-) → L-idonate + NADP(3-) in the cytosol. L-indonate 5-dehydrogenase (NADP) (EC 1.1.1.264), encoded by MBPPAJAK_04527.
- acetaldehyde + H2O + NADP(3-) → acetate + 2 hydron + NADPH(4-) in the cytosol. aldehyde dehydrogenase (acetaldehyde, NADP) (EC 1.2.1.-, 1.2.1.4, 1.2.1.5), encoded by MBPPAJAK_03823 or MBPPAJAK_03190 or MBPPAJAK_03184 or MBPPAJAK_00484 or MBPPAJAK_04529.
- 2-dehydro-L-idonate + hydron + NADPH(4-) → L-idonate + NADP(3-) in the cytosol. 2-dehydro-L-gulonate reductase (NADPH), encoded by MBPPAJAK_03791.
- H2O + NADP(3-) + propanal → 2 hydron + NADPH(4-) + propionate in the cytosol. aldehyde dehydrogenase (propanal, NADP), encoded by MBPPAJAK_03823 or MBPPAJAK_04529 or MBPPAJAK_03190.
- hydron + 3-hydroxypyruvate + NADPH(4-) → D-glycerate + NADP(3-) in the cytosol. Hydroxypyruvate reductase (NADPH) (EC 1.1.1, 1.1.1.79, 1.1.1.81), encoded by MBPPAJAK_01068 or MBPPAJAK_03791.
- 3-hydroxypropanal + hydron + NADPH(4-) ⇌ propane-1,3-diol + NADP(3-) in the cytosol. 1,3-propanediol dehydrogenase, encoded by MBPPAJAK_03190.
- NADP(3-) + propionyl-CoA(4-) ⇌ hydron + NADPH(4-) + acryloyl-CoA(4-) in the cytosol. acrylyl-CoA reductase (EC 1.3.1.-, 1.3.1.84), encoded by MBPPAJAK_03422.
- 3-dehydro-L-gulonate 6-phosphate + hydron → CO2 + L-xylulose 5-phosphate(2-) in the cytosol. 3-keto-L-gulonate 6-phosphate decarboxylase (EC 4.1.1.85), encoded by MBPPAJAK_04453 or MBPPAJAK_03820.
- L-xylulose 5-phosphate(2-) → L-ribulose 5-phosphate(2-) in the cytosol. L-xylulose 5-phosphate 3-epimerase (EC 5.-.-.-, 5.1.3.22), encoded by MBPPAJAK_04454 or MBPPAJAK_03821.
- L-ribulose 5-phosphate(2-) ⇌ D-xylulose 5-phosphate(2-) in the cytosol. L-ribulose-phosphate 4-epimerase (EC 5.1.3.4), encoded by MBPPAJAK_00059 or MBPPAJAK_04455 or MBPPAJAK_03822.
- 2,3-diketogulonate + hydron + NADH(2-) → 3-dehydro-L-gulonate + NAD(1-) in the cytosol. 2,3 dioxo-L-gulonate reductase (EC 1.1.1.130), encoded by MBPPAJAK_03813.
- 3-dehydro-L-gulonate + ATP(4-) → 3-dehydro-L-gulonate 6-phosphate + ADP(3-) + hydron in the cytosol. 3-keto-L-gulonate kinase (EC 2.7.1.53), encoded by MBPPAJAK_03819.
- 2,5-didehydro-D-gluconate + hydron + NADPH(4-) → 2-dehydro-L-idonate + NADP(3-) in the cytosol. 2,5-diketo-D-gluconate reductase, encoded by MBPPAJAK_03191 or MBPPAJAK_00207.
- 2-dehydro-L-idonate + hydron + NADH(2-) → D-gluconate + NAD(1-) in the cytosol. 2-Dehydro-L-gulonate reductase to gluconate (NADH), encoded by MBPPAJAK_03791.
- D-gluconate + NAD(1-) ⇌ 5-dehydro-D-gluconate + hydron + NADH(2-) in the cytosol. 5-keto-D-gluconate 5-reductase, encoded by MBPPAJAK_03013 or MBPPAJAK_04526.
- 5-dehydro-D-gluconate + hydron + NADPH(4-) → D-gluconate + NADP(3-) in the cytosol. 5-dehydro-D-gluconate reductase (EC 1.1.1, 1.1.1.69), encoded by MBPPAJAK_04526.
- gamma-glutamyl-gamma-aminobutyraldehyde + H2O + NADP(3-) ⇌ 4-(L-gamma-glutamylamino)butanoate + 2 hydron + NADPH(4-) in the cytosol. gamma-glutamyl-gamma aminobutyric acid dehydrogenase (EC 1.2.1.-), encoded by GAP.
- 4-(L-gamma-glutamylamino)butanoate + H2O → gamma-aminobutyric acid + L-glutamate(1-) in the cytosol. gamma-glutamyl-gamma-aminobutyric acid hydrolase (EC 3.5.1.94), encoded by GAP.
- ATP(4-) + L-glutamate(1-) + 1,4-butanediammonium → ADP(3-) + gamma-L-glutamylputrescinium(1+) + hydron + phosphate in the cytosol. gamma glutamyl putrescine synthase (EC 6.3.1.11), encoded by GAP.
- gamma-L-glutamylputrescinium(1+) + H2O + dioxygen → gamma-glutamyl-gamma-aminobutyraldehyde + hydrogen peroxide + ammonium in the cytosol. gamma glutamyl putrescine oxidase, encoded by GAP.
- hydron + 3-hydroxypyruvate + NADH(2-) → D-glycerate + NAD(1-) in the cytosol. Hydroxypyruvate reductase (NADH) (EC 1.1.1.26, 1.1.1.29, 1.1.1.81), encoded by MBPPAJAK_01068 or MBPPAJAK_03791.
- L-galactonate + NAD(1-) → hydron + NADH(2-) + D-tagaturonate in the cytosol. L-galactonate oxidoreductase (EC 1.1.1.), encoded by MBPPAJAK_03197.
- hydron + (R)-lactaldehyde + NADPH(4-) → (R)-propane-1,2-diol + NADP(3-) in the cytosol. Propane-1,2-diol:NADP+ 1-oxidoreductase (EC 1.1.1), encoded by MBPPAJAK_00331.
- 2-oxepin-2(3H)-ylideneacetyl-CoA(4-) + 2 H2O + NADP(3-) → 3-oxo-5,6-dehydrosuberyl-CoA(5-) + 2 hydron + NADPH(4-) in the cytosol. oxepin-CoA hydrolase/ 3-oxo-5,6-dehydrosuberyl-CoA semialdehyde dehydrogenase (NADP+), encoded by GAP.
- 3-oxo-5,6-dehydrosuberyl-CoA(5-) + coenzyme A(4-) → 2,3-didehydroadipoyl-CoA(5-) + acetyl-CoA(4-) in the cytosol. 3-oxo-5,6-dehydrosuberyl-CoA thiolase (EC 2.3.1.223), encoded by GAP.
- 2,3-didehydroadipoyl-CoA(5-) + H2O ⇌ (3S)-hydroxyadipyl-CoA(5-) in the cytosol. 2,3-dehydroadipyl-CoA hydratase (EC 4.2.1.17), encoded by GAP.
- (3S)-hydroxyadipyl-CoA(5-) + NAD(1-) ⇌ hydron + NADH(2-) + 3-oxoadipyl-CoA(5-) in the cytosol. 3-hydroxyadipyl-CoA dehydrogenase (NAD+) (EC 1.1.1.157, 1.1.1.35), encoded by GAP.
- 2,5-didehydro-D-gluconate + hydron + NADH(2-) → 5-dehydro-D-gluconate + NAD(1-) in the cytosol. 2,5-diketo-D-gluconate reductase (NADH), encoded by MBPPAJAK_03791.
- Cholate c + NAD(1-) → 3alpha,12alpha-dihydroxy-7-oxo-5beta-cholanate + hydron + NADH(2-) in the cytosol. 7-?-hydroxysteroid dehydrogenase, encoded by MBPPAJAK_01664.
- hydron + oxalyl-CoA(5-) → CO2 + formyl-CoA(4-) in the cytosol. Oxalyl-CoA decarboxylase (EC 4.1.1.8), encoded by MBPPAJAK_02509.
- formyl-CoA(4-) + oxalate(2-) ⇌ formate + oxalyl-CoA(5-) in the cytosol. Formyl-CoA Transferase (EC 2.8.3.16), encoded by MBPPAJAK_02510.
- 2-dehydro-L-idonate + hydron + NADPH(4-) → D-gluconate + NADP(3-) in the cytosol. 2-Dehydro-L-gulonate reductase to gluconate (NADPH), encoded by MBPPAJAK_03791.
- hydron + (S)-lactaldehyde + NADPH(4-) → (S)-propane-1,2-diol + NADP(3-) in the cytosol. lacaldehyde reductase (S-propane-1,2-diol forming), encoded by MBPPAJAK_00331.
- trans-cinnamate + hydron + NADH(2-) + dioxygen → (E)-3-[(5S,6R)-5,6-dihydroxycyclohexa-1,3-dienyl]acrylate + NAD(1-) in the cytosol. Cinnamate dioxygenase (EC 1.14.12.19), encoded by GAP.
- (E)-3-[(5S,6R)-5,6-dihydroxycyclohexa-1,3-dienyl]acrylate + NAD(1-) → trans-caffeate + hydron + NADH(2-) in the cytosol. 2,3-dihydroxycinnamate dehydrogenase (EC 1.3.1.87), encoded by GAP.
- trans-caffeate + dioxygen → hydron + 2-hydroxy-6-oxonona-2,4,7-trienedioate in the cytosol. 2,3-dihydroxycinnamate 1,2-dioxygenase (EC 1.13.11.16), encoded by GAP.
- 3-(3-hydroxyphenyl)propanoate + hydron + NADH(2-) + dioxygen → 3-(2,3-dihydroxyphenyl)propanoate + H2O + NAD(1-) in the cytosol. 3-(3-hydroxy-phenyl)propionate hydroxylase (EC 1.14.13.127), encoded by GAP.
- 3-(2,3-dihydroxyphenyl)propanoate + dioxygen → hydron + 2-hydroxy-6-oxonona-2,4-dienedioate in the cytosol. 2,3-dihydroxypheylpropionate 1,2-dioxygenase (EC 1.13.11.16), encoded by GAP.
- hydron + NADH(2-) + dioxygen + 3-phenylpropionate → 3-(cis-5,6-dihydroxycyclohexa-1,3-dienyl)propanoate + NAD(1-) in the cytosol. Phenylpropanoate Dioxygenase (EC 1.14.12.19), encoded by GAP.
- 3-(cis-5,6-dihydroxycyclohexa-1,3-dienyl)propanoate + NAD(1-) → 3-(2,3-dihydroxyphenyl)propanoate + hydron + NADH(2-) in the cytosol. 2,3-dihydroxyphenylpropionate dehydrogenase (EC 1.3.1.87), encoded by GAP.
- trans-3-coumarate + hydron + NADH(2-) + dioxygen → trans-caffeate + H2O + NAD(1-) in the cytosol. 3-hydroxycinnamate hydroxylase (EC 1.14.13.127), encoded by GAP.
- (R)-malate(2-) + NAD(1-) → CO2 + NADH(2-) + pyruvate in the cytosol. malate decarboxylating oxidoreductase (decarboxylating) (EC 1.1.1.83), encoded by GAP.
- H2O + NAD(1-) + phenylacetaldehyde ⇌ 2 hydron + NADH(2-) + phenylacetate in the cytosol. aldehyde dehydrogenase (phenylacetaldehyde, NAD) (EC 1.2.1.39, 1.2.1.5), encoded by GAP.
- hydron + (S)-methylmalonyl-CoA(5-) → CO2 + propionyl-CoA(4-) in the cytosol. Methylmalonyl-CoA decarboxylase (EC 4.1.1.41, 4.1.1.9), encoded by GAP.
- phosphate + propionyl-CoA(4-) → coenzyme A(4-) + propanoyl phosphate(2-) in the cytosol. Phosphate acetyltransferase (EC 2.3.1.222, 2.3.1.8), encoded by MBPPAJAK_02388.
- ATP(4-) + coenzyme A(4-) + propionate → ADP(3-) + phosphate + propionyl-CoA(4-) in the cytosol. acetate-CoA ligase (ADP-forming) (EC 6.2.1.13), encoded by MBPPAJAK_04316 or MBPPAJAK_00340.
- H2O + oxaloacetate(2-) + propionyl-CoA(4-) → 2-methylcitrate(3-) + coenzyme A(4-) + hydron in the cytosol. 2-methylcitrate synthase (EC 2.3.3.5), encoded by MBPPAJAK_00338.
- 2-methylcitrate(3-) → (Z)-but-2-ene-1,2,3-tricarboxylate + H2O in the cytosol. 2-methylcitrate dehydratase (EC 4.2.1.79), encoded by MBPPAJAK_00339.
- (Z)-but-2-ene-1,2,3-tricarboxylate + H2O ⇌ (2S,3R)-3-hydroxybutane-1,2,3-tricarboxylate in the cytosol. 2-methylisocitrate dehydratase (EC 4.2.1.99), encoded by MBPPAJAK_00118.
- (2S,3R)-3-hydroxybutane-1,2,3-tricarboxylate ⇌ pyruvate + succinate(2-) in the cytosol. methylisocitrate lyase (EC 4.1.3.30), encoded by MBPPAJAK_00337.
- 6-phosphonato-2-dehydro-3-deoxy-D-galactate(3-) ⇌ glyceraldehyde 3-phosphate(2-) + pyruvate in the cytosol. 2-dehydro-3-deoxy-6-phosphogalactonate aldolase (EC 4.1.2.21, 4.1.2.55), encoded by MBPPAJAK_03931.
- glyceraldehyde 3-phosphate(2-) + H2O → D-glyceraldehyde + phosphate in the cytosol. Glyceraldehyde-3-phosphate phosphatase, encoded by MBPPAJAK_01771.
- 2-dehydro-3-deoxy-L-rhamnonate ⇌ (S)-lactaldehyde + pyruvate in the cytosol. 2-keto-3-deoxy-L-rhamnonate aldolase, encoded by MBPPAJAK_02338.
- 2-dehydro-3-deoxy-D-arabinonate ⇌ (Z)-1,2-ethenediol + pyruvate in the cytosol. 2-dehydro-3-deoxy-D-arabinonate Aldolase, encoded by GAP.
- propionyl-CoA(4-) + succinate(2-) → propionate + succinyl-CoA(5-) in the cytosol. Propanoyl-CoA: succinate CoA-transferase (EC 2.8.3.1), encoded by GAP.
- succinyl-CoA(5-) → (S)-methylmalonyl-CoA(5-) in the cytosol. Methylmalonyl-CoA mutase, encoded by MBPPAJAK_03068.
- acetyl-CoA(4-) + maltose ⇌ 1-O-acetylmaltose + coenzyme A(4-) in the cytosol. maltose O-acetyltransferase (EC 2.3.1.79), encoded by MBPPAJAK_00443.
- acetyl-CoA(4-) + D-glucopyranose ⇌ 6-O-acetyl-beta-D-glucose + coenzyme A(4-) in the cytosol. D-glucose O-acetyltransferase (EC 2.3.1.79), encoded by MBPPAJAK_00443.
- 2-oxobutanoate + coenzyme A(4-) → formate + propionyl-CoA(4-) in the cytosol. 2-Oxobutanoate formate lyase (EC 2.3.1, 2.3.1.54), encoded by (MBPPAJAK_00896 and MBPPAJAK_00897 and MBPPAJAK_02690) or (MBPPAJAK_00896 and MBPPAJAK_00897) or (MBPPAJAK_00896 and MBPPAJAK_03301).
- ATP(4-) + coenzyme A(4-) + phenylacetate → adenosine 5'-monophosphate(2-) + phenylacetyl-CoA(4-) + diphosphate(3-) in the cytosol. phenylacetate-CoA ligase (EC 6.2.1.30), encoded by GAP.
- H2O + phenylacetyl-CoA(4-) → coenzyme A(4-) + hydron + phenylacetate in the cytosol. phenylacetyl-CoA thioesterase, encoded by GAP.
- curcumin + hydron + NADPH(4-) → dihydrocurcumin + NADP(3-) in the cytosol. NADPH-dependent curcumin reductase, encoded by GAP.
- dihydrocurcumin + hydron + NADPH(4-) → NADP(3-) + tetrahydrocurcumin in the cytosol. NADPH-dependent dihydrocurcumin reductase, encoded by GAP.
- hydron + NADH(2-) + 3-sulfolactaldehyde(1-) → 3-sulfopropanediol(1-) + NAD(1-) in the cytosol. 3-sulfolactaldehyde reductase, encoded by GAP.
- 3-hydroxypropanal + H2O + NAD(1-) → 3-hydroxypropionate + 2 hydron + NADH(2-) in the cytosol. 3-Hydroxypropanal Dehydrogenase, encoded by GAP.
- myo-inositol + dioxygen ⇌ D-glucopyranuronate + H2O + hydron in the cytosol. myo-Inositol:oxygen oxidoreductase (EC 1.13.99.1), encoded by GAP.
- hydron + NADPH(4-) + dioxygen + phenylacetyl-CoA(4-) → H2O + NADP(3-) + 2-(1,2-epoxy-1,2-dihydrophenyl)acetyl-CoA(4-) in the cytosol. ring 1,2-phenylacetyl-CoA epoxidase (NADPH), encoded by GAP.
- 2-(1,2-epoxy-1,2-dihydrophenyl)acetyl-CoA(4-) ⇌ 2-oxepin-2(3H)-ylideneacetyl-CoA(4-) in the cytosol. ring 1,2-epoxyphenylacetyl-CoA isomerase (oxepin-CoA forming), encoded by GAP.
- H2O + 2-hydroxy-6-oxonona-2,4-dienedioate → hydron + 2-oxopent-4-enoate + succinate(2-) in the cytosol. 2-hydroxy-6-ketonona-2,4-dienedioic acid hydrolase (EC 3.7.1.14), encoded by GAP.
- H2O + 2-oxopent-4-enoate → (S)-4-hydroxy-2-oxopentanoate in the cytosol. 2-oxopent-4-enoate hydratase (EC 4.2.1.80), encoded by GAP.
- (S)-4-hydroxy-2-oxopentanoate → acetaldehyde + pyruvate in the cytosol. 4-hydroxy-2-oxopentanoate aldolase (EC 4.1.2, 4.1.2.n4, 4.1.3.39), encoded by GAP.
- H2O + 2-hydroxy-6-oxonona-2,4,7-trienedioate → fumarate(2-) + hydron + 2-oxopent-4-enoate in the cytosol. 2-hydroxy-6-ketononotrienedioate hydrolase (EC 3.7.1.14), encoded by GAP.
- acetoacetate + acetyl-CoA(4-) → acetoacetyl-CoA(4-) + acetate in the cytosol. acetyl-CoA:acetoacetyl-CoA transferase (EC 2.8.3.8, 2.8.3.9), encoded by (MBPPAJAK_02316 and MBPPAJAK_02315) or MBPPAJAK_01739.
- acetyl-CoA(4-) + hexanoate → acetate + hexanoyl-CoA(4-) in the cytosol. Acetyl-CoA:hexanoate-CoA transferase (EC 2.8.3.8), encoded by MBPPAJAK_02316 and MBPPAJAK_02315.
- aldehydo-D-galacturonate ⇌ D-tagaturonate in the cytosol. glucuronate isomerase (D-galacturonate) (EC 5.3.1.12), encoded by MBPPAJAK_03282.
- H2O + alpha,alpha-trehalose 6-phosphate(2-) → D-glucopyranose 6-phosphate(2-) + D-glucopyranose in the cytosol. trehalose-6-phosphate hydrolase (EC 3.2.1.122, 3.2.1.93), encoded by MBPPAJAK_04501.
- fructoselysine 6-phosphate(1-) + H2O ⇌ D-glucopyranose 6-phosphate(2-) + L-lysinium(1+) in the cytosol. Fructoselysine phosphate deglycase, encoded by GAP.
- H2O + alpha,alpha-trehalose 6-phosphate(2-) → phosphate + alpha,alpha-trehalose in the cytosol. trehalose-phosphatase (EC 3.1.3.12), encoded by MBPPAJAK_01930.
- H2O + alpha,alpha-trehalose → 2 D-glucopyranose in the cytosol. alpha,alpha-trehalase (EC 3.2.1.28), encoded by MBPPAJAK_03754.
- UDP-alpha-D-glucose(2-) ⇌ UDP-alpha-D-galactose(2-) in the cytosol. UDPglucose 4-epimerase (EC 5.1.3.2), encoded by MBPPAJAK_00697.
- ATP(4-) + D-mannopyranose → ADP(3-) + hydron + alpha-D-mannose 6-phosphate(2-) in the cytosol. hexokinase (D-mannose:ATP) (EC 2.7.1.1, 2.7.1.7), no gene assigned.
- alpha-D-mannose 1-phosphate(2-) ⇌ alpha-D-mannose 6-phosphate(2-) in the cytosol. phosphomannomutase (EC 5.4.2.8), encoded by MBPPAJAK_02142.
- H2O + alpha-D-mannose 6-phosphate(2-) → D-mannopyranose + phosphate in the cytosol. mannose 6-phosphate phosphatase, encoded by MBPPAJAK_00758 or MBPPAJAK_01771 or MBPPAJAK_03935 or MBPPAJAK_04062.
- ATP(4-) + L-ribulose → ADP(3-) + hydron + L-ribulose 5-phosphate(2-) in the cytosol. L-ribulokinase (L-ribulose) (EC 2.7.1.16), encoded by MBPPAJAK_00061.
- 2-dehydro-3-deoxy-D-gluconate + ATP(4-) → 2-dehydro-3-deoxy-6-phosphonato-D-gluconate(3-) + ADP(3-) + hydron in the cytosol. 2-dehydro-3-deoxygluconokinase (EC 2.7.1.178, 2.7.1.45), encoded by MBPPAJAK_03761.
- ATP(4-) + beta-D-fructofuranose 1-phosphate(2-) → ADP(3-) + beta-D-fructofuranose 1,6-bisphosphate(4-) + hydron in the cytosol. fructose-1-phosphate kinase (EC 2.7.1.56), encoded by MBPPAJAK_02261.
- ATP(4-) + L-fuculose → ADP(3-) + L-fuculose 1-phosphate(2-) + hydron in the cytosol. L-fuculokinase (EC 2.7.1.51), encoded by MBPPAJAK_02945.
- N-acetyl-D-mannosamine + ATP(4-) → N-acetyl-D-mannopyranosamine 6-phosphate(2-) + ADP(3-) + hydron in the cytosol. N-acetyl-D-mannosamine kinase (EC 2.7.1.60), encoded by MBPPAJAK_03393.
- N-acetyl-D-mannopyranosamine 6-phosphate(2-) ⇌ N-acetyl-D-glucosamine 6-phosphate(2-) in the cytosol. N-acetylmannosamine 6-phosphate epimerase (EC 5.1.3.9), encoded by MBPPAJAK_03394.
- N-acetyl-D-glucosamine 6-phosphate(2-) + H2O → acetate + alpha-D-glucosamine 6-phosphate(1-) in the cytosol. N-acetylglucosamine-6-phosphate deacetylase (EC 3.5.1.25), encoded by MBPPAJAK_00618.
- alpha-D-glucosamine 6-phosphate(1-) + H2O → beta-D-fructofuranose 6-phosphate(2-) + ammonium in the cytosol. glucosamine-6-phosphate deaminase (EC 3.5.99.6), encoded by MBPPAJAK_00619.
- 2-dehydro-3-deoxy-D-galactonate + ATP(4-) → 6-phosphonato-2-dehydro-3-deoxy-D-galactate(3-) + ADP(3-) + hydron in the cytosol. 2-dehydro-3-deoxygalactonokinase (EC 2.7.1.178, 2.7.1.58), encoded by MBPPAJAK_04088.
- ATP(4-) + alpha-D-ribose 1-phosphate(2-) → ADP(3-) + hydron + alpha-D-ribose 1,5-bisphosphate(4-) in the cytosol. ribose 1-phosphokinase, no gene assigned.
- ATP(4-) + alpha-D-ribose 1,5-bisphosphate(4-) → ADP(3-) + 5-O-phosphonato-alpha-D-ribofuranosyl diphosphate(5-) in the cytosol. ribose-1,5-bisphosphokinase (EC 2.7.4.23), encoded by MBPPAJAK_04349.
- aldehydo-D-allose + ATP(4-) → ADP(3-) + D-allose 6-phosphate(2-) + hydron in the cytosol. Allose kinase (EC 2.7.1.55), encoded by MBPPAJAK_04338.
- D-allose 6-phosphate(2-) ⇌ D-psicose 6-phosphate(2-) in the cytosol. Allose 6-phosphate isomerase (EC 5.3.1.6), encoded by MBPPAJAK_04345.
- ATP(4-) + L-rhamnulose → ADP(3-) + hydron + L-rhamnulose 1-phosphate(2-) in the cytosol. rhamnulokinase (EC 2.7.1.5), encoded by MBPPAJAK_04159.
- ATP(4-) + L-xylulose → ADP(3-) + hydron + L-xylulose 5-phosphate(2-) in the cytosol. L-xylulokinase (EC 2.7.1.53), encoded by MBPPAJAK_00061 or MBPPAJAK_03819.
- ATP(4-) + methylphosphonate(1-) → adenine + alpha-D-ribose 1-methylphosphonate 5-triphosphate(5-) in the cytosol. ?-D-ribose 1-methylphosphonate 5-triphosphate synthase, encoded by MBPPAJAK_04351 and MBPPAJAK_04355 and MBPPAJAK_04354 and MBPPAJAK_04356.
- H2O + alpha-D-ribose 1-methylphosphonate 5-triphosphate(5-) → hydron + diphosphate(3-) + alpha-D-ribose 1-methylphosphonate 5-phosphate(3-) in the cytosol. RPnTP hydrolase, encoded by MBPPAJAK_04350.
- alpha-D-ribose 1-methylphosphonate 5-phosphate(3-) → methane + 5-phosphonato-alpha-D-ribose cyclic-1,2-phosphate(3-) in the cytosol. carbon-phosphorous lyase, encoded by MBPPAJAK_04353.
- H2O + 5-phosphonato-alpha-D-ribose cyclic-1,2-phosphate(3-) → hydron + alpha-D-ribose 1,5-bisphosphate(4-) in the cytosol. 5-phospho-?-D-ribosyl 1,2-cyclic phosphate phosphodiesterase, encoded by MBPPAJAK_04347.
- ATP(4-) + fructosyllysine(1+) → ADP(3-) + fructoselysine 6-phosphate(1-) + hydron in the cytosol. Fructoselysine Kinase, encoded by GAP.
- ATP(4-) + 6-deoxy-6-sulfo-D-fructofuranose(1-) → ADP(3-) + hydron + 6-deoxy-6-sulfo-D-fructofuranose 1-phosphate(3-) in the cytosol. 6-deoxy-6-sulfofructose kinase, encoded by MBPPAJAK_04130.
- 6-deoxy-6-sulfo-D-fructofuranose 1-phosphate(3-) → glycerone phosphate(2-) + 3-sulfolactaldehyde(1-) in the cytosol. 6-deoxy-6-sulfofructose-1-phosphate aldolase, encoded by GAP.
- D-ribulose 5-phosphate(2-) ⇌ aldehydo-D-arabinose 5-phosphate(2-) in the cytosol. arabinose-5-phosphate isomerase (EC 5.3.1.13), encoded by MBPPAJAK_03375 or MBPPAJAK_02849 or (MBPPAJAK_02983 and MBPPAJAK_03121).
- L-rhamnopyranose ⇌ L-rhamnulose in the cytosol. L-rhamnose isomerase (EC 5.3.1.14), encoded by MBPPAJAK_04158.
- L-tartrate(2-) → H2O + oxaloacetate(2-) in the cytosol. L(+)-tartrate dehydratase (EC 4.2.1.32), encoded by MBPPAJAK_03254 and MBPPAJAK_03253.
- D-mannonate → 2-dehydro-3-deoxy-D-gluconate + H2O in the cytosol. D-mannonate hydrolyase (EC 4.2.1.8), encoded by MBPPAJAK_04659.
- D-altronate → 2-dehydro-3-deoxy-D-gluconate + H2O in the cytosol. altronate hydrolase (EC 4.2.1.7), encoded by MBPPAJAK_03281.
- H2O + lactose → alpha-D-galactose + D-glucopyranose in the cytosol. b-galactosidase (EC 3.2.1.108, 3.2.1.23), encoded by MBPPAJAK_00345.
- D-xylopyranose ⇌ D-xylulose in the cytosol. xylose isomerase (EC 5.3.1.5), encoded by MBPPAJAK_03803.
- 2-phosphonatoglycolate(3-) + H2O → glycolate + phosphate in the cytosol. Phosphoglycolate phosphatase (EC 3.1.3.18), encoded by MBPPAJAK_03597.
- glycolate + ubiquinone-8 → glyoxylate + ubiquinol-8 in the cytosol. Glycolate oxidase, encoded by MBPPAJAK_03154 and MBPPAJAK_03153 and MBPPAJAK_03152.
- glycolate + menaquinone-8 → glyoxylate + menaquinol-8 in the cytosol. Glycolate oxidase, encoded by MBPPAJAK_03154 and MBPPAJAK_03153 and MBPPAJAK_03152.
- 2-demethylmenaquinone-8 + glycolate → 2-demethylmenaquinol-8 + glyoxylate in the cytosol. Glycolate oxidase, encoded by MBPPAJAK_03154 and MBPPAJAK_03153 and MBPPAJAK_03152.
- adenosine + H2O → adenine + D-ribofuranose in the cytosol. adenosine hydrolase (EC 3.2.2.1, 3.2.2.7, 3.2.2.8), encoded by MBPPAJAK_00026.
- aldehydo-L-arabinose ⇌ L-ribulose in the cytosol. L-arabinose isomerase (EC 5.3.1.4, 5.3.1.5), encoded by MBPPAJAK_00060.
- alpha-L-fucose ⇌ L-fuculose in the cytosol. L-fucose isomerase (EC 5.3.1.3), encoded by MBPPAJAK_02944.
- N-acetyl-beta-muramate 6-phosphate + H2O → N-acetyl-D-glucosamine 6-phosphate(2-) + (R)-lactate in the cytosol. N-acetylmuramate 6-phosphate hydrolase (EC 4.2.1.126), encoded by MBPPAJAK_02561.
- cytidine + H2O → cytosine + D-ribofuranose in the cytosol. Cytidine hydrolase (EC 3.2.2.3, 3.2.2.8), encoded by MBPPAJAK_02255 or MBPPAJAK_00596 or MBPPAJAK_00026.
- 2-oxoglutarate(2-) + dioxygen + taurine → ammonioacetaldehyde + CO2 + hydron + sulfite + succinate(2-) in the cytosol. Taurine dioxygenase (EC 1.14.11.17), encoded by MBPPAJAK_00358.
- 2-deoxy-alpha-D-ribose 1-phosphate(2-) ⇌ 2-deoxy-D-ribofuranose 5-phosphate(2-) in the cytosol. phosphopentomutase 2 (deoxyribose) (EC 5.4.2.7), encoded by MBPPAJAK_04790.
- 2-deoxy-D-ribofuranose 5-phosphate(2-) → acetaldehyde + glyceraldehyde 3-phosphate(2-) in the cytosol. deoxyribose-phosphate aldolase (EC 4.1.2.4), encoded by MBPPAJAK_04788.
- N-acetyl-beta-neuraminate → N-acetyl-D-mannosamine + pyruvate in the cytosol. N-Acetylneuraminate lyase (EC 4.1.3.3), encoded by MBPPAJAK_03396.
- D-glucarate(2-) → 5-dehydro-4-deoxy-D-glucarate(2-) + H2O in the cytosol. glucarate dehydratase (EC 4.2.1.40), encoded by MBPPAJAK_02930 or MBPPAJAK_02929.
- 5-dehydro-4-deoxy-D-glucarate(2-) → 2-hydroxy-3-oxopropanoate + pyruvate in the cytosol. 5-dehydro-4-deoxyglucarate aldolase (EC 4.1.2.20), encoded by MBPPAJAK_03308.
- 3-hydroxypyruvate ⇌ 2-hydroxy-3-oxopropanoate in the cytosol. hydroxypyruvate isomerase (EC 5.3.1.22), encoded by MBPPAJAK_04673.
- arbutin 6-phosphate(2-) + H2O → D-glucopyranose 6-phosphate(2-) + hydroquinone in the cytosol. Arbutin 6-phosphate glucohydrolase (EC 3.2.1.86), encoded by MBPPAJAK_03054 or MBPPAJAK_03958 or MBPPAJAK_02857.
- 6 H2O + myo-inositol hexakisphosphate(12-) → myo-inositol + 6 phosphate in the periplasm. Phytase (periplasm), encoded by MBPPAJAK_00968.
- H2O + alpha,alpha-trehalose → 2 D-glucopyranose in the periplasm. alpha,alpha-trehalase (periplasm) (EC 3.2.1.28), encoded by MBPPAJAK_01274.
- L-lyxopyranose → L-xylulose in the cytosol. Lyxose isomerase (EC 5.3.1.-), encoded by MBPPAJAK_04158.
- beta-D-galactose → alpha-D-galactose in the periplasm. aldose-1-epimerase (EC 5.1.3.3), encoded by MBPPAJAK_00694.
- H2O + UDP-alpha-D-galactose(2-) → alpha-D-galactose 1-phosphate(2-) + 2 hydron + uridine 5'-monophosphate(2-) in the periplasm. UDPgalactose pyrophosphohydrolase (EC 3.6.1.45), encoded by MBPPAJAK_00464.
- alpha-D-galactose 1-phosphate(2-) + H2O → alpha-D-galactose + phosphate in the periplasm. D-galactose 1-phosphatase (EC 3.1.3.94), encoded by MBPPAJAK_00980.
- H2O + UDP-N-acetyl-alpha-D-glucosamine(2-) → N-acetyl-alpha-D-glucosamine 1-phosphate(2-) + 2 hydron + uridine 5'-monophosphate(2-) in the periplasm. UDP-N-acetyl-D-glucosamine pyrophosphohydrolase (periplasm) (EC 3.6.1.45), encoded by MBPPAJAK_00464.
- N-acetyl-alpha-D-glucosamine 1-phosphate(2-) + H2O → N-acetyl-D-glucosamine + phosphate in the periplasm. N-acetyl-D-glucosamine 1-phosphatase (periplasm) (EC 3.1.3.10), no gene assigned.
- H2O + UDP-N-acetyl-alpha-D-galactosamine(2-) → N-acetyl-alpha-D-galactosamine 1-phosphate(2-) + 2 hydron + uridine 5'-monophosphate(2-) in the periplasm. UDP-N-acetyl-D-galactosamine pyrophosphohydrolase (periplasm) (EC 3.6.1.45), encoded by MBPPAJAK_00464.
- N-acetyl-alpha-D-galactosamine 1-phosphate(2-) + H2O → N-acetyl-alpha-D-galactosamine + phosphate in the periplasm. N-acetyl-D-galactosamine 1-phosphatase (periplasm) (EC 3.1.3.10), no gene assigned.
- H2O + UDP-alpha-D-glucuronate(3-) → 1-phosphonato-alpha-D-glucuronate(3-) + 2 hydron + uridine 5'-monophosphate(2-) in the periplasm. UDP-D-glucuronate pyrophosphohydrolase (periplasm), encoded by MBPPAJAK_00464.
- 1-phosphonato-alpha-D-glucuronate(3-) + H2O → D-glucopyranuronate + phosphate in the periplasm. Glucuronate 1-phosphate phosphatase (periplasm), no gene assigned.
- H2O + lactose → alpha-D-galactose + D-glucopyranose in the periplasm. b-galactosidase (EC 3.2.1.108, 3.2.1.23), encoded by MBPPAJAK_02227.
- D-arabinopyranose ⇌ D-ribulose in the cytosol. L-fucose isomerase (EC 5.3.1.3), encoded by MBPPAJAK_02944.
- H2O + D-ribofuranose 5-phosphate(2-) → phosphate + D-ribofuranose in the periplasm. ribose 5-phosphate phosphatase, encoded by MBPPAJAK_04300 or MBPPAJAK_00369.
- H2O + uridine → D-ribofuranose + uracil in the cytosol. Uridine hydrolase (EC 3.2.2.3), encoded by MBPPAJAK_02255 or MBPPAJAK_00596 or MBPPAJAK_00026.
- galactarate(2-) → 5-dehydro-4-deoxy-D-glucarate(2-) + H2O in the cytosol. galactarate dehydratase (EC 4.2.1.42), encoded by MBPPAJAK_03310.
- glycerol 2-phosphate(2-) + H2O → glycerol + phosphate in the periplasm. glycerol 2-phosphate phosphatase (periplasmic) (EC 3.1.3.19), encoded by MBPPAJAK_04300 or MBPPAJAK_00369.
- H2O + UDP-alpha-D-glucose(2-) → D-glucopyranose 1-phosphate(2-) + 2 hydron + uridine 5'-monophosphate(2-) in the periplasm. UDPglucose pyrophosphohydrolase (EC 3.6.1.45, 3.6.1.8, 3.6.1.9), encoded by MBPPAJAK_00464.
- D-galactonate → 2-dehydro-3-deoxy-D-galactonate + H2O in the cytosol. galactonate dehydratase (EC 4.2.1.140, 4.2.1.6), encoded by MBPPAJAK_03930.
- 2-deoxy-D-glucopyranose 6-phosphate(2-) + H2O → 2-deoxy-D-glucopyranose + phosphate in the cytosol. 2-deoxyglucose-6-phosphatase (EC 3.1.3.68), encoded by MBPPAJAK_04062 or MBPPAJAK_01771 or MBPPAJAK_02384 or MBPPAJAK_00431.
- 6-phosphonato-beta-D-glucosyl-(1->4)-D-glucose(2-) + H2O → D-glucopyranose 6-phosphate(2-) + D-glucopyranose in the cytosol. 6-phospho-beta-glucosidase, encoded by MBPPAJAK_01777 or MBPPAJAK_02857 or MBPPAJAK_03958.
- D-tartrate(2-) → H2O + oxaloacetate(2-) in the cytosol. D(-)-tartrate dehydratase (EC 4.2.1.81), encoded by MBPPAJAK_04376.
- c-di-GMP(2-) + H2O → pGpG(3-) + hydron in the cytosol. cyclic bis(3->5')diguanylate phosphodiesterase, encoded by MBPPAJAK_02616 or MBPPAJAK_01561 or MBPPAJAK_03760 or MBPPAJAK_01425 or MBPPAJAK_00317.
- 6-phosphonatooxy-D-gluconate + H2O → D-gluconate + phosphate in the cytosol. Phosphogluconate phosphatase, encoded by MBPPAJAK_03953 or MBPPAJAK_02832.
- glycerol 2-phosphate(2-) + H2O → glycerol + phosphate in the cytosol. glycerol-2-phosphate phosphatase (EC 3.1.3.19), encoded by MBPPAJAK_02650.
- 2,2'-dithiodiethanol + 2 glutathionate(1-) → glutathione disulfide(2-) + 2 mercaptoethanol in the cytosol. 2-hydroxyethyldisulfide reductase, encoded by MBPPAJAK_03171 or MBPPAJAK_02393.
- D-5-phenylhydantoin + H2O → N-carbamoyl-D-phenylglycine in the cytosol. phenylhydantoinase, encoded by MBPPAJAK_03026.
- diacetylchitobiose-6'-phosphate(2-) + H2O → acetate + N'-monoacetylchitobiose-6'-phosphate(1-) in the cytosol. chito-oligosaccharide mono-deacetylase, encoded by MBPPAJAK_01776.
- H2O + N'-monoacetylchitobiose-6'-phosphate(1-) → N-acetyl-D-glucosamine 6-phosphate(2-) + 2-ammonio-2-deoxy-D-glucopyranose in the cytosol. monoacetylchitobiose-6-phosphate hydrolase, encoded by MBPPAJAK_01777.
- D-erythrose 4-phosphate(2-) + H2O → D-erythrose + phosphate in the cytosol. erythrose-4-phosphate phosphatase, encoded by MBPPAJAK_00758 or MBPPAJAK_02384 or MBPPAJAK_02832 or MBPPAJAK_04062 or MBPPAJAK_01771.
- H2O + D-ribulose 5-phosphate(2-) → phosphate + D-ribulose in the cytosol. Ribulose-5-Phosphate Phosphatase, encoded by MBPPAJAK_02384.
- 3-phosphonatooxypyruvate(3-) + H2O → 3-hydroxypyruvate + phosphate in the cytosol. 3-phosphohydroxypyruvate phosphatase, encoded by MBPPAJAK_01849.
- L-rhamnonate ⇌ H2O + 2-dehydro-3-deoxy-L-rhamnonate in the cytosol. L-rhamnonate dehydratase, encoded by MBPPAJAK_02340.
- beta-D-fructofuranose 1-phosphate(2-) + H2O → beta-D-fructofuranose + phosphate in the cytosol. D-fructose 1-phosphate phosphatase, encoded by MBPPAJAK_02832 or MBPPAJAK_02384 or MBPPAJAK_00758 or MBPPAJAK_03935.
- H2O + 2-O-(6-phospho-alpha-D-mannosyl)-D-glycerate → D-glycerate + alpha-D-mannose 6-phosphate(2-) in the cytosol. 2-O-alpha-mannosyl-6-phosphate-D-glycerate hydrolase (EC 3.2.1.170), encoded by GAP.
- psicosyllysine(1+) ⇌ fructosyllysine(1+) in the cytosol. fructoselysine 3-epimerase, encoded by GAP.
- D-xylonate ⇌ 2-dehydro-3-deoxy-D-arabinonate + H2O in the cytosol. D-xylonate dehydratase, encoded by GAP.
- 3,4-dihydroxyphenylacetyl-CoA(4-) + H2O → (3,4-dihydroxyphenyl)acetate + coenzyme A(4-) + hydron in the cytosol. hydroxyphenylacetyl-CoA thioesterase, encoded by GAP.
- H2O + 3-(alpha-D-6-sulfoquinovosyl)-sn-glycerol(1-) → glycerol + 6-sulfo-alpha-D-quinovose(1-) in the cytosol. sulfoquinovosidase, encoded by GAP.
- 6-sulfo-alpha-D-quinovose(1-) → 6-deoxy-6-sulfo-D-fructofuranose(1-) in the cytosol. sulfoquinovose isomerase, encoded by GAP.

Genes: MBPPAJAK_01658, MBPPAJAK_00061, MBPPAJAK_03802, MBPPAJAK_03989, MBPPAJAK_04181, MBPPAJAK_04790, MBPPAJAK_03375, MBPPAJAK_02849, MBPPAJAK_02983, MBPPAJAK_03121, MBPPAJAK_03154, MBPPAJAK_03153, MBPPAJAK_03152, MBPPAJAK_00619, MBPPAJAK_03823, MBPPAJAK_03190, MBPPAJAK_03184, MBPPAJAK_00484, MBPPAJAK_04529, MBPPAJAK_04158, MBPPAJAK_00059, MBPPAJAK_04455, MBPPAJAK_03822, MBPPAJAK_03254, MBPPAJAK_03253, MBPPAJAK_03308, MBPPAJAK_00696, MBPPAJAK_04659, MBPPAJAK_03281, MBPPAJAK_03282, MBPPAJAK_03761, MBPPAJAK_03803, MBPPAJAK_02142, MBPPAJAK_00697, MBPPAJAK_00345, MBPPAJAK_04501, MBPPAJAK_00758, MBPPAJAK_00616, MBPPAJAK_00380, MBPPAJAK_02941, MBPPAJAK_01556, MBPPAJAK_01318, MBPPAJAK_04157, MBPPAJAK_02846, MBPPAJAK_02184, MBPPAJAK_02316, MBPPAJAK_02315, MBPPAJAK_01739, MBPPAJAK_03312, MBPPAJAK_03319, MBPPAJAK_02188, MBPPAJAK_02189, MBPPAJAK_01623, MBPPAJAK_03196, MBPPAJAK_01597, MBPPAJAK_03597, MBPPAJAK_03791, MBPPAJAK_01277, MBPPAJAK_01275, MBPPAJAK_02551, MBPPAJAK_02550, MBPPAJAK_01276, MBPPAJAK_03931, MBPPAJAK_00026, MBPPAJAK_04527, MBPPAJAK_01068, MBPPAJAK_00618, MBPPAJAK_02832, MBPPAJAK_00639, MBPPAJAK_01454, MBPPAJAK_02261, MBPPAJAK_04453, MBPPAJAK_03820, MBPPAJAK_04454, MBPPAJAK_03821, MBPPAJAK_03813, MBPPAJAK_01930, MBPPAJAK_03191, MBPPAJAK_00207, MBPPAJAK_00060, MBPPAJAK_03832, MBPPAJAK_03844, MBPPAJAK_02944, MBPPAJAK_02945, MBPPAJAK_02883, MBPPAJAK_02942, MBPPAJAK_04316, MBPPAJAK_00340, MBPPAJAK_04205, MBPPAJAK_03393, MBPPAJAK_00337, MBPPAJAK_02388, MBPPAJAK_00501, MBPPAJAK_03394, MBPPAJAK_02561, MBPPAJAK_02255, MBPPAJAK_00596, MBPPAJAK_00338, MBPPAJAK_03302, MBPPAJAK_00358, MBPPAJAK_03396, MBPPAJAK_02930, MBPPAJAK_02929, MBPPAJAK_01501, MBPPAJAK_04088, MBPPAJAK_03054, MBPPAJAK_03958, MBPPAJAK_02857, MBPPAJAK_00968, MBPPAJAK_01929, MBPPAJAK_04788, MBPPAJAK_03754, MBPPAJAK_01274, MBPPAJAK_00443, MBPPAJAK_00694, MBPPAJAK_00464, MBPPAJAK_02227, MBPPAJAK_04300, MBPPAJAK_00369, MBPPAJAK_04349, MBPPAJAK_01771, MBPPAJAK_03935, MBPPAJAK_04062, MBPPAJAK_03819, MBPPAJAK_02384, MBPPAJAK_00980, MBPPAJAK_04345, MBPPAJAK_04338, MBPPAJAK_04339, MBPPAJAK_00331, MBPPAJAK_04159, MBPPAJAK_03310, MBPPAJAK_00339, MBPPAJAK_00695, MBPPAJAK_03930, MBPPAJAK_04673, MBPPAJAK_00431, MBPPAJAK_00118, MBPPAJAK_00896, MBPPAJAK_00897, MBPPAJAK_02690, MBPPAJAK_03301, MBPPAJAK_01777, MBPPAJAK_04376, MBPPAJAK_02509, MBPPAJAK_03197, MBPPAJAK_02616, MBPPAJAK_01561, MBPPAJAK_03760, MBPPAJAK_01425, MBPPAJAK_00317, MBPPAJAK_03068, MBPPAJAK_03953, MBPPAJAK_02650, MBPPAJAK_03171, MBPPAJAK_02393, MBPPAJAK_01664, MBPPAJAK_03026, MBPPAJAK_03422, MBPPAJAK_01776, MBPPAJAK_04526, MBPPAJAK_02338, MBPPAJAK_03013, MBPPAJAK_04353, MBPPAJAK_01849, MBPPAJAK_02340, MBPPAJAK_04351, MBPPAJAK_04355, MBPPAJAK_04354, MBPPAJAK_04356, MBPPAJAK_04350, MBPPAJAK_04347, MBPPAJAK_02510, GAP, MBPPAJAK_04130

Subsystem: Alternate Carbon Metabolism